# Cardiolipin Biosynthesis CL(i-14:0/15:0/a-15:0/a-17:0) (SMP0233110)

Organism: Homo sapiens
Category: Metabolite Pathway / Metabolic

## Summary
Cardiolipin (CL) is an important component of the inner mitochondrial membrane where it constitutes about 20% of the total lipid composition. It is essential for the optimal function of numerous enzymes that are involved in mitochondrial energy metabolism (Wikipedia). Cardiolipin biosynthesis occurs mainly in the mitochondria, but there also exists an alternative synthesis route for CDP-diacylglycerol that takes place in the endoplasmic reticulum. This second route may supplement this pathway. All membrane-localized enzymes are coloured dark green in the image. First, dihydroxyacetone phosphate (or glycerone phosphate) from glycolysis is used by the cytosolic enzyme glycerol-3-phosphate dehydrogenase [NAD(+)] to synthesize sn-glycerol 3-phosphate. Second, the mitochondrial outer membrane enzyme glycerol-3-phosphate acyltransferase esterifies an acyl-group to the sn-1 position of sn-glycerol 3-phosphate to form 1-acyl-sn-glycerol 3-phosphate (lysophosphatidic acid or LPA). Third, the enzyme 1-acyl-sn-glycerol-3-phosphate acyltransferase converts LPA into phosphatidic acid (PA or 1,2-diacyl-sn-glycerol 3-phosphate) by esterifying an acyl-group to the sn-2 position of the glycerol backbone. PA is then transferred to the inner mitochondrial membrane to continue cardiolipin synthesis. Fourth, magnesium-dependent phosphatidate cytidylyltransferase catalyzes the conversion of PA into CDP-diacylglycerol. Fifth, CDP-diacylglycerol--glycerol-3-phosphate 3-phosphatidyltransferase synthesizes phosphatidylglycerophosphate (PGP). Sixth, phosphatidylglycerophosphatase and protein-tyrosine phosphatase dephosphorylates PGP to form phosphatidylglycerol (PG). Last, cardiolipin synthase catalyzes the synthesis of cardiolipin by transferring a phosphatidyl group from a second CDP-diacylglycerol to PG. It requires a divalent metal cation cofactor.

## Proteins
Glycerol-3-phosphate dehydrogenase [NAD(+)], cytoplasmic (GPD1, P21695); 1-Acyl-sn-glycerol-3-phosphate acyltransferase epsilon (AGPAT5, Q9NUQ2); Phosphatidate cytidylyltransferase 2 (CDS2, O95674); CDP-diacylglycerol--glycerol-3-phosphate 3-phosphatidyltransferase, mitochondrial (PGS1, Q32NB8); Phosphatidylglycerophosphatase and protein-tyrosine phosphatase 1 (PTPMT1, Q8WUK0); Cardiolipin synthase (CRLS1, Q9UJA2); Glycerol-3-phosphate acyltransferase

## Genes in the diagram
GPAM

## Metabolites
CDP-DG(a-15:0/a-17:0); Coenzyme A; Cytidine monophosphate; Cytidine triphosphate; Dihydroxyacetone phosphate; Glycerol 3-phosphate; Hydrogen Ion; Isotetradecanoyl-CoA; LysoPA(i-14:0/0:0); NAD; NADH; Pentadecanoyl-CoA; PG(16:0/16:0); Phosphate; Pyrophosphate; Water

## Reactions among these elements
1. Dihydroxyacetone phosphate + NADH => Glycerol 3-phosphate + NAD; catalysed by Glycerol-3-phosphate dehydrogenase [NAD(+)], cytoplasmic (GPD1)
2. Isotetradecanoyl-CoA + Glycerol 3-phosphate => Coenzyme A + LysoPA(i-14:0/0:0); catalysed by Glycerol-3-phosphate acyltransferase (GPAM)

## References
PMID 16678169, PMID 21173190, PMID 22409430, PMID 18238778, PMID 16460752, PMID 24549054, PMID 7772607, PMID 14702039, PMID 17974005